Path2Models BMID000000142584: Benzoxazinoid biosynthesis
Organism: Raoultella ornithinolytica B6
1 reaction and 1 gene.
The model assigns no subsystems; reactions are grouped by the KEGG pathway of their KEGG reaction, so a group may be only a fragment of its pathway. Arrows are two-way because the pipeline did not curate directions.

1. (1S,2R)-1-C-(indol-3-yl)glycerol 3-phosphate D-glyceraldehyde-3-phosphate-lyase, EC 4.1.2.8, 4.2.1.20
   indole + D-glyceraldehyde 3-phosphate ⇌ (1S,2R)-1-C-(indol-3-yl)glycerol 3-phosphate(2-)  (intracellular)
   Genes: RORB6_08380